A KEGG organism pathway
Organism: Haemophilus influenzae 477 (Prokaryotes > Bacteria > other Gammaproteobacteria > Haemophilus)
The steps and any description are KEGG's general ones. This genome's genes are matched to them by orthology.

Reaction sequence 1
(1) Phosphoenolpyruvate + D-Erythrose 4-phosphate => 2-Dehydro-3-deoxy-D-arabino-heptonate 7-phosphate. Phosphoenolpyruvate + D-Erythrose 4-phosphate + H2O <=> 2-Dehydro-3-deoxy-D-arabino-heptonate 7-phosphate + Orthophosphate (R01826, EC 2.5.1.54). Catalysed by 3-deoxy-7-phosphoheptulonate synthase: aroG (NTHI477_00109).
(2) 2-Dehydro-3-deoxy-D-arabino-heptonate 7-phosphate => 3-Dehydroquinate. 2-Dehydro-3-deoxy-D-arabino-heptonate 7-phosphate <=> 3-Dehydroquinate + Orthophosphate (R03083, EC 4.2.3.4). Catalysed by 3-dehydroquinate synthase: aroB (NTHI477_01240).
(3) 3-Dehydroquinate <=> 3-Dehydroshikimate. 3-Dehydroquinate <=> 3-Dehydroshikimate + H2O (R03084, EC 4.2.1.10). Catalysed by 3-dehydroquinate dehydratase II: aroQ (NTHI477_00738).
(4) 3-Dehydroshikimate <=> Shikimate. Shikimate + NADP+ <=> 3-Dehydroshikimate + NADPH + H+ (R02413, EC 1.1.1.25). Catalysed by shikimate dehydrogenase: NTHI477_01007, aroE (NTHI477_01756).
(5) Shikimate => Shikimate 3-phosphate. ATP + Shikimate <=> ADP + Shikimate 3-phosphate (R02412, EC 2.7.1.71). Catalysed by shikimate kinase: aroK (NTHI477_01239).
(6) Shikimate 3-phosphate <=> 5-O-(1-Carboxyvinyl)-3-phosphoshikimate. Phosphoenolpyruvate + Shikimate 3-phosphate <=> Orthophosphate + 5-O-(1-Carboxyvinyl)-3-phosphoshikimate (R03460, EC 2.5.1.19). Catalysed by 3-phosphoshikimate 1-carboxyvinyltransferase: aroA (NTHI477_00069).
(7) 5-O-(1-Carboxyvinyl)-3-phosphoshikimate => Chorismate. 5-O-(1-Carboxyvinyl)-3-phosphoshikimate <=> Chorismate + Orthophosphate (R01714, EC 4.2.3.5). Catalysed by chorismate synthase: aroC (NTHI477_01228).

Reaction sequence 2
(1) Chorismate => Anthranilate. Chorismate + Ammonia <=> Anthranilate + Pyruvate + H2O (R00985, EC 4.1.3.27). Catalysed by anthranilate synthase component I: trpE (NTHI477_00272); anthranilate synthase component II: trpG_1 (NTHI477_00271). Alternatively: Chorismate + L-Glutamine <=> Anthranilate + Pyruvate + L-Glutamate (R00986, EC 4.1.3.27). Catalysed by anthranilate synthase component I: trpE; anthranilate synthase component II: trpG_1.
(2) Anthranilate <=> N-(5-Phospho-D-ribosyl)anthranilate. N-(5-Phospho-D-ribosyl)anthranilate + Diphosphate <=> Anthranilate + 5-Phospho-alpha-D-ribose 1-diphosphate (R01073, EC 2.4.2.18). Catalysed by anthranilate phosphoribosyltransferase: trpD (NTHI477_00269).
(3) N-(5-Phospho-D-ribosyl)anthranilate <=> 1-(2-Carboxyphenylamino)-1-deoxy-D-ribulose 5-phosphate (R03509, EC 5.3.1.24). Catalysed by indole-3-glycerol phosphate synthase / phosphoribosylanthranilate isomerase: trpC (NTHI477_00268).
(4) 1-(2-Carboxyphenylamino)-1-deoxy-D-ribulose 5-phosphate <=> Indoleglycerol phosphate. 1-(2-Carboxyphenylamino)-1-deoxy-D-ribulose 5-phosphate <=> Indoleglycerol phosphate + CO2 + H2O (R03508, EC 4.1.1.48). Catalysed by indole-3-glycerol phosphate synthase / phosphoribosylanthranilate isomerase: trpC.
(5) Indoleglycerol phosphate <=> L-Tryptophan. L-Serine + Indoleglycerol phosphate <=> L-Tryptophan + D-Glyceraldehyde 3-phosphate + H2O (R02722, EC 4.2.1.20). Catalysed by tryptophan synthase alpha chain: trpA (NTHI477_00210); tryptophan synthase beta chain: trpB (NTHI477_00211).

Reaction sequence 3
(1) Chorismate <=> Prephenate (R01715, EC 5.4.99.5). Catalysed by chorismate mutase / prephenate dehydratase: pheA (NTHI477_00592); chorismate mutase / prephenate dehydrogenase: tyrA (NTHI477_00329).
(2) Prephenate => Phenylpyruvate. Prephenate <=> Phenylpyruvate + H2O + CO2 (R01373, EC 4.2.1.51). Catalysed by chorismate mutase / prephenate dehydratase: pheA.
(3) Phenylpyruvate <=> L-Phenylalanine. L-Phenylalanine + 2-Oxoglutarate <=> Phenylpyruvate + L-Glutamate (R00694, EC 2.6.1.1, 2.6.1.9). Catalysed by aspartate aminotransferase: aspC (NTHI477_00488); histidinol-phosphate aminotransferase: hisC2 (NTHI477_00570), hisC (NTHI477_01585).

Reaction sequence 4
(1) Chorismate <=> Prephenate. Reaction R01715 (pheA, tyrA), as in step 1 of reaction sequence 3.
(2) Prephenate <=> 3-(4-Hydroxyphenyl)pyruvate. Prephenate + NAD+ <=> 3-(4-Hydroxyphenyl)pyruvate + CO2 + NADH + H+ (R01728, EC 1.3.1.12). Catalysed by chorismate mutase / prephenate dehydrogenase: tyrA.
(3) 3-(4-Hydroxyphenyl)pyruvate <=> L-Tyrosine. L-Tyrosine + 2-Oxoglutarate <=> 3-(4-Hydroxyphenyl)pyruvate + L-Glutamate (R00734, EC 2.6.1.1, 2.6.1.9). Catalysed by aspartate aminotransferase: aspC; histidinol-phosphate aminotransferase: hisC2, hisC.

Further reactions
  L-Arogenate => L-Phenylalanine. L-Arogenate <=> L-Phenylalanine + H2O + CO2 (R00691, EC 4.2.1.51). Catalysed by chorismate mutase / prephenate dehydratase: pheA.
  Indoleglycerol phosphate <=> Indole. Indoleglycerol phosphate <=> Indole + D-Glyceraldehyde 3-phosphate (R02340, EC 4.2.1.20). Catalysed by tryptophan synthase alpha chain: trpA; tryptophan synthase beta chain: trpB.
  Indole => L-Tryptophan. L-Serine + Indole <=> L-Tryptophan + H2O (R00674, EC 4.2.1.20). Catalysed by tryptophan synthase alpha chain: trpA; tryptophan synthase beta chain: trpB.

Name of this pathway: Phenylalanine, tyrosine and tryptophan biosynthesis - Haemophilus influenzae 477
KEGG pathway hiw00400
Class: Metabolism > Amino acid metabolism

Modules complete in this genome
  Shikimate pathway, phosphoenolpyruvate + erythrose-4P => chorismate (M00022)
  Tryptophan biosynthesis, chorismate => tryptophan (M00023)
